A KEGG organism pathway
Organism: Virgibacillus sp. MSP4-1 (Prokaryotes > Bacteria > Bacilli > Virgibacillus)
Derived from the reference map by orthology, which does not show that the pathway is active here.

Reaction sequence 1:
1) Choline => Betaine aldehyde. Choline + Acceptor <=> Betaine aldehyde + Reduced acceptor (R01025, EC 1.1.99.1). Catalysed by choline dehydrogenase: betA (GWK91_15090).
2) Betaine aldehyde => Betaine. Betaine aldehyde + NAD+ + H2O <=> Betaine + NADH + 2 H+ (R02565, EC 1.2.1.8). Catalysed by betaine-aldehyde dehydrogenase: betB (GWK91_01825). Alternatively: Betaine aldehyde + NADP+ + H2O <=> Betaine + NADPH + 2 H+ (R02566, EC 1.2.1.8). Catalysed by betaine-aldehyde dehydrogenase: betB.

Reaction sequence 2 (genes listed for only part of it):
1) Tetrahydrofolate <=> 5,10-Methylenetetrahydrofolate. 5,10-Methylenetetrahydrofolate + Glycine + H2O <=> Tetrahydrofolate + L-Serine (R00945, EC 2.1.2.1). Catalysed by glycine hydroxymethyltransferase: GWK91_11645.
2) 5,10-Methylenetetrahydrofolate <=> 5,10-Methenyltetrahydrofolate. 5,10-Methylenetetrahydrofolate + NADP+ <=> 5,10-Methenyltetrahydrofolate + NADPH (R01220, EC 1.5.1.5). Catalysed by methylenetetrahydrofolate dehydrogenase (NADP+) / methenyltetrahydrofolate cyclohydrolase: folD (GWK91_07040).
3) 5,10-Methenyltetrahydrofolate <=> 10-Formyltetrahydrofolate. 5,10-Methenyltetrahydrofolate + H2O <=> 10-Formyltetrahydrofolate + H+ (R01655, EC 3.5.4.9). Catalysed by methylenetetrahydrofolate dehydrogenase (NADP+) / methenyltetrahydrofolate cyclohydrolase: folD.
4) 10-Formyltetrahydrofolate <=> Tetrahydrofolate. Reaction R00943. No gene is listed for this step.

Further reactions:
L-Cystathionine => L-Cysteine. L-Cystathionine + H2O <=> L-Cysteine + Ammonia + 2-Oxobutanoate (R01001, EC 4.4.1.1). Catalysed by cystathionine gamma-lyase / homocysteine desulfhydrase: GWK91_05705.
L-Methionine => S-Adenosyl-L-methionine. Orthophosphate + Diphosphate + S-Adenosyl-L-methionine <=> ATP + L-Methionine + H2O (R00177, EC 2.5.1.6). Catalysed by S-adenosylmethionine synthetase: GWK91_09075.
Tetrahydrofolate <=> 5,10-Methylenetetrahydrofolate. [Protein]-S8-aminomethyldihydrolipoyllysine + Tetrahydrofolate <=> Dihydrolipoylprotein + 5,10-Methylenetetrahydrofolate + Ammonia (R04125, EC 2.1.2.10). Catalysed by glycine cleavage system T protein (aminomethyltransferase): gcvT (GWK91_07155).
5,10-Methylenetetrahydrofolate <=> Dihydrofolate. dUMP + 5,10-Methylenetetrahydrofolate <=> Dihydrofolate + dTMP (R02101, EC 2.1.1.45). Catalysed by thymidylate synthase: GWK91_06015.
Dihydrofolate <=> Tetrahydrofolate. Tetrahydrofolate + NAD+ <=> Dihydrofolate + NADH + H+ (R00936, EC 1.5.1.3). Catalysed by dihydrofolate reductase: GWK91_06010.
Dihydrofolate <=> Tetrahydrofolate. Tetrahydrofolate + NADP+ <=> Dihydrofolate + NADPH + H+ (R00939, EC 1.5.1.3). Catalysed by dihydrofolate reductase: GWK91_06010.
5,10-Methenyltetrahydrofolate => Folinic acid. Folinic acid <=> 5,10-Methenyltetrahydrofolate + H2O (R02300, EC 2.1.2.10). Catalysed by glycine cleavage system T protein (aminomethyltransferase): gcvT.
Folinic acid => 5,10-Methenyltetrahydrofolate. ATP + Folinic acid + H+ <=> ADP + Orthophosphate + 5,10-Methenyltetrahydrofolate (R02301, EC 6.3.3.2). Catalysed by 5-formyltetrahydrofolate cyclo-ligase: GWK91_07280.
10-Formyltetrahydrofolate => Tetrahydrofolate. 10-Formyltetrahydrofolate + H2O <=> Formate + Tetrahydrofolate (R00944, EC 3.5.1.10). Catalysed by formyltetrahydrofolate deformylase: purU (GWK91_12250).
10-Formyltetrahydrofolate <=> Tetrahydrofolate. 10-Formyltetrahydrofolate + 1-(5'-Phosphoribosyl)-5-amino-4-imidazolecarboxamide <=> Tetrahydrofolate + 1-(5'-Phosphoribosyl)-5-formamido-4-imidazolecarboxamide (R04560, EC 2.1.2.3). Catalysed by phosphoribosylaminoimidazolecarboxamide formyltransferase / IMP cyclohydrolase: purH (GWK91_13990).
Folate => Tetrahydrofolate. Tetrahydrofolate + 2 NAD+ <=> Folate + 2 NADH + 2 H+ (R00937, EC 1.5.1.3). Catalysed by dihydrofolate reductase: GWK91_06010.
Folate => Tetrahydrofolate. Tetrahydrofolate + 2 NADP+ <=> Folate + 2 NADPH + 2 H+ (R00940, EC 1.5.1.3). Catalysed by dihydrofolate reductase: GWK91_06010.
Folate <=> Dihydrofolate. Dihydrofolate + NAD+ <=> Folate + NADH + H+ (R02235, EC 1.5.1.3). Catalysed by dihydrofolate reductase: GWK91_06010.
Folate <=> Dihydrofolate. Dihydrofolate + NADP+ <=> Folate + NADPH + H+ (R02236, EC 1.5.1.3). Catalysed by dihydrofolate reductase: GWK91_06010.

Other genes on the map:
GWK91_07150: aminomethyl-transferring glycine dehydrogenase subunit GcvPA [K00282; EC 1.4.4.2]
GWK91_07145: glycine dehydrogenase subunit 2 [K00283; EC 1.4.4.2]
lpdA (GWK91_03755): dihydrolipoyl dehydrogenase [K00382; EC 1.8.1.4]
lpdA (GWK91_06875): dihydrolipoyl dehydrogenase [K00382; EC 1.8.1.4]
gcvH (GWK91_09415): glycine cleavage system protein GcvH [K02437]

This pathway is One carbon pool by folate - Virgibacillus sp. MSP4-1.
KEGG pathway vim00670
Class: Metabolism > Metabolism of cofactors and vitamins

Modules complete in this genome:
Tetrahydrofolate biosynthesis, GTP => THF (M00126)
Betaine biosynthesis, choline => betaine (M00555)
Glycine cleavage system (M00621)
